Lactobacillus mali KCTC 3596 = DSM 20444 (Tjmoutinho/Lactobacillus): D-Alanine metabolism
Organism: Liquorilactobacillus mali KCTC 3596 = DSM 20444
3 reactions and 2 genes.
The model file names no subsystems; reactions are grouped by the subsystem or pathway that their identifiers have in BiGG, VMH, KEGG or MetaCyc, so a group may be only a fragment of its pathway.

- L-Alanine <=> D-Alanine in the cytosol. alanine racemase (EC 5.1.1.1), encoded by 1046596_._4_._peg_._2464.
- 2-Oxoglutarate + D-Alanine <=> Pyruvate + D-Glutamate in the cytosol. D-Alanine:2-oxoglutarate aminotransferase (EC 2.6.1.21), encoded by 1046596_._4_._peg_._556.
- ATP + 2 D-Alanine => ADP + Phosphate + H+ + Ala-Ala in the cytosol. D-AlanineD-Alanine ligase (ADP-forming) (EC 6.3.2.4), no gene assigned.

Genes: 1046596_._4_._peg_._556, 1046596_._4_._peg_._2464